iIT341 (SBRG/bigg_models): UTP/CTP de novo Synthesis
Organism: Helicobacter pylori 26695
9 reactions and 11 genes.

- L-Glutamine + Bicarbonate + H2O + 2 ATP → 2 H+ + Carbamoyl phosphate + 2 ADP + Phosphate + L-Glutamate in the cytosol. Carbamoyl-phosphate synthase (glutamine-hydrolysing) (EC 6.3.5.5), encoded by (HP1237) and (HP0919).
- Carbamoyl phosphate + L-Aspartate → H+ + Phosphate + N-Carbamoyl-L-aspartate in the cytosol. Aspartate carbamoyltransferase (EC 2.1.3.2), encoded by HP1084.
- (S)-Dihydroorotate + H2O ⇌ N-Carbamoyl-L-aspartate + H+ in the cytosol. Dihydroorotase (EC 3.5.2.3), encoded by HP0581 and HP0266.
- Menaquinone 6 + (S)-Dihydroorotate ⇌ Menaquinol 6 + Orotate in the cytosol. DHORD3 (EC 1.3.3.1), encoded by HP1011.
- Orotidine 5'-phosphate + Diphosphate ⇌ 5-Phospho-alpha-D-ribose 1-diphosphate + Orotate in the cytosol. Orotate phosphoribosyltransferase (EC 2.4.2.10), encoded by HP1257.
- ATP + UDP ⇌ ADP + UTP in the cytosol. Nucleoside-diphosphate kinase (ATP:UDP) (EC 2.7.4.6), encoded by HP0198.
- ATP + Ammonium + UTP → 2 H+ + ADP + Phosphate + CTP in the cytosol. CTP synthase  NH3 (EC 6.3.4.2), encoded by HP0349.
- H+ + Orotidine 5'-phosphate → UMP + CO2 in the cytosol. Orotidine-5'-phosphate decarboxylase (EC 4.1.1.23), encoded by HP0005.
- UMP + ATP ⇌ UDP + ADP in the cytosol. UMP kinase (EC 2.7.4.14, 2.7.4.22, 2.7.4.4), encoded by HP0777.